ethanol degradation III in Enterobacter hormaechei
Subsystem of Enterobacter-Hormaechei (paromita98/RECONSTRUCTION-OF-GENOME-SCALE-METABOLIC-MODEL), a genome-scale metabolic model of Enterobacter hormaechei. It holds 26 reactions and 14 genes.

reaction | equation | compartment | EC | gene rule | PMID
2,5-dioxopentanoate:NADP+ 5-oxidoreductase | H2O + NADP + 2,5-Dioxopentanoate ⇌ 2 H+ + 2-Oxoglutarate + NADPH | cytosol | 1.2.1.26 | NZ_CP035385_1_1187028_1185559 or NZ_CP035385_1_2208877_2210373 or NZ_CP035385_1_2261572_2263008 or NZ_CP035385_1_2338195_2339535 or NZ_CP035385_1_2487326_2485905 or NZ_CP035385_1_3870163_3868730 or NZ_CP035385_1_4301117_4299681 or NZ_CP035385_1_4646031_4644496 or NZ_CP035385_1_571692_573056 or NZ_CP035385_1_590638_589175 | -
Acetaldehyde:NAD+ oxidoreductase | H2O + NAD + Acetaldehyde → 2 H+ + NADH + Acetate | cytosol | 1.2.1.5 | NZ_CP035385_1_1187031_1185580 or NZ_CP035385_1_2208877_2210373 or NZ_CP035385_1_2261572_2263008 or NZ_CP035385_1_2338195_2339535 or NZ_CP035385_1_2487353_2485905 or NZ_CP035385_1_3870163_3868730 or NZ_CP035385_1_4301117_4299681 or NZ_CP035385_1_4646031_4644496 or NZ_CP035385_1_571692_573056 or NZ_CP035385_1_590638_589175 | -
Acetate:CoA ligase (AMP-forming) | ATP + CoA + Acetate → PPi + H+ + AMP + Acetyl-CoA | cytosol | 6.2.1.1 | NZ_CP035385_1_349551_347596 | -
ATP:acetate adenylyltransferase | ATP + Acetate → PPi + Acetyl adenylate | cytosol | 6.2.1.1 | NZ_CP035385_1_349551_347596 | -
acetyl adenylate:CoA acetyltransferase | CoA + Acetyl adenylate → H+ + AMP + Acetyl-CoA | cytosol | 6.2.1.1 | NZ_CP035385_1_349551_347596 | -
3-aminopropanal:NAD+ oxidoreductase | 2 H+ + NADH + beta-Alanine ⇌ H2O + NAD + 3-Aminopropanal | cytosol | 1.2.1.19, 1.5.1.35 | NZ_CP035385_1_1187031_1185580 or NZ_CP035385_1_2208877_2210373 or NZ_CP035385_1_2261572_2263008 or NZ_CP035385_1_2487353_2485905 or NZ_CP035385_1_3870163_3868730 or NZ_CP035385_1_4301117_4299681 or NZ_CP035385_1_4646031_4644496 or NZ_CP035385_1_571692_573056 or NZ_CP035385_1_590638_589175 | -
D-Glyceraldehyde:NAD+ oxidoreductase | H2O + NAD + D-Glyceraldehyde → 2 H+ + NADH + Glycerate | cytosol | 1.2.1.3, 1.1.1.70 | NZ_CP035385_1_1187028_1185559 or NZ_CP035385_1_2208877_2210373 or NZ_CP035385_1_2261572_2263008 or NZ_CP035385_1_2487326_2485905 or NZ_CP035385_1_3870163_3868730 or NZ_CP035385_1_4301117_4299681 or NZ_CP035385_1_4646031_4644496 or NZ_CP035385_1_571692_573056 or NZ_CP035385_1_590638_589175 | -
4-Aminobutyraldehyde:NAD+ oxidoreductase | H2O + NADP + 4-Aminobutanal → 2 H+ + NADPH + GABA | cytosol | 1.2.1.3, 1.1.1.70 | NZ_CP035385_1_1187028_1185559 or NZ_CP035385_1_2208877_2210373 or NZ_CP035385_1_2261572_2263008 or NZ_CP035385_1_2487326_2485905 or NZ_CP035385_1_3870163_3868730 or NZ_CP035385_1_4301117_4299681 or NZ_CP035385_1_4646031_4644496 or NZ_CP035385_1_571692_573056 or NZ_CP035385_1_590638_589175 | -
4-aminobutanal:NAD+ 1-oxidoreductase | H2O + NAD + 4-Aminobutanal → 2 H+ + NADH + GABA | cytosol | 1.2.1.19, 1.5.1.35 | NZ_CP035385_1_1187028_1185559 or NZ_CP035385_1_2208877_2210373 or NZ_CP035385_1_2261572_2263008 or NZ_CP035385_1_2487326_2485905 or NZ_CP035385_1_3870163_3868730 or NZ_CP035385_1_4301117_4299681 or NZ_CP035385_1_4646031_4644496 or NZ_CP035385_1_571692_573056 or NZ_CP035385_1_590638_589175 | -
Indole-3-acetaldehyde:NAD+ oxidoreductase | H2O + NAD + Indoleacetaldehyde ⇌ 2 H+ + NADH + Indoleacetate | cytosol | 1.2.1.3, 1.1.1.70 | NZ_CP035385_1_1187028_1185559 or NZ_CP035385_1_2208877_2210373 or NZ_CP035385_1_2261572_2263008 or NZ_CP035385_1_2487326_2485905 or NZ_CP035385_1_3870163_3868730 or NZ_CP035385_1_4301117_4299681 or NZ_CP035385_1_4646031_4644496 or NZ_CP035385_1_571692_573056 or NZ_CP035385_1_590638_589175 | -
2-Propyn-1-al:NAD+ oxidoreductase | H2O + NAD + 2-Propyn-1-al ⇌ 2 H+ + NADH + Propynoate | cytosol | 1.2.1.3, 1.1.1.70 | NZ_CP035385_1_1187028_1185559 or NZ_CP035385_1_2208877_2210373 or NZ_CP035385_1_2261572_2263008 or NZ_CP035385_1_2487326_2485905 or NZ_CP035385_1_3870163_3868730 or NZ_CP035385_1_4301117_4299681 or NZ_CP035385_1_4646031_4644496 or NZ_CP035385_1_571692_573056 or NZ_CP035385_1_590638_589175 | -
D-Glucuronolactone:NAD+ oxidoreductase | 2 H2O + NAD + Glucurone → 3 H+ + NADH + D-Glucarate | cytosol | 1.2.1.3, 1.1.1.70 | NZ_CP035385_1_1187028_1185559 or NZ_CP035385_1_2208877_2210373 or NZ_CP035385_1_2261572_2263008 or NZ_CP035385_1_2487326_2485905 or NZ_CP035385_1_3870163_3868730 or NZ_CP035385_1_4301117_4299681 or NZ_CP035385_1_4646031_4644496 or NZ_CP035385_1_571692_573056 or NZ_CP035385_1_590638_589175 | -
4-Trimethylammoniobutanal:NAD+ 1-oxidoreductase | H2O + NAD + 4-Trimethylammoniobutanal ⇌ 2 H+ + NADH + gamma-butyrobetaine | cytosol | 1.2.1.47 | NZ_CP035385_1_1187028_1185559 or NZ_CP035385_1_2208877_2210373 or NZ_CP035385_1_2261572_2263008 or NZ_CP035385_1_2487326_2485905 or NZ_CP035385_1_3870163_3868730 or NZ_CP035385_1_4301117_4299681 or NZ_CP035385_1_4646031_4644496 or NZ_CP035385_1_571692_573056 or NZ_CP035385_1_590638_589175 | -
3,4-Dihydroxyphenylacetaldehyde:NAD+ oxidoreductase | H2O + NAD + Protocatechuatealdehyde ⇌ 2 H+ + NADH + Homoprotocatechuate | cytosol | 1.2.1.29 | NZ_CP035385_1_1187031_1185580 or NZ_CP035385_1_2208877_2210373 or NZ_CP035385_1_2261572_2263008 or NZ_CP035385_1_2338195_2339535 or NZ_CP035385_1_2487353_2485905 or NZ_CP035385_1_3870163_3868730 or NZ_CP035385_1_4301126_4299681 or NZ_CP035385_1_4646031_4644496 or NZ_CP035385_1_571692_573056 or NZ_CP035385_1_590638_589175 | -
(S)-Methylmalonate semialdehyde:NAD+ oxidoreductase | H2O + NAD + 3-Oxo-2-methylpropanoate ⇌ 2 H+ + NADH + Methylmalonate | cytosol | 1.2.1.3, 1.1.1.70 | NZ_CP035385_1_1187028_1185559 or NZ_CP035385_1_2208877_2210373 or NZ_CP035385_1_2261572_2263008 or NZ_CP035385_1_2487326_2485905 or NZ_CP035385_1_3870163_3868730 or NZ_CP035385_1_4301117_4299681 or NZ_CP035385_1_4646031_4644496 or NZ_CP035385_1_571692_573056 or NZ_CP035385_1_590638_589175 | -
Imidazole acetaldehyde:NAD+ oxidoreductase | H2O + NAD + Imidazole acetaldehyde ⇌ 2 H+ + NADH + 4-Imidazoleacetate | cytosol | 1.2.1.3, 1.1.1.70 | NZ_CP035385_1_1187028_1185559 or NZ_CP035385_1_2208877_2210373 or NZ_CP035385_1_2261572_2263008 or NZ_CP035385_1_2487326_2485905 or NZ_CP035385_1_3870163_3868730 or NZ_CP035385_1_4301117_4299681 or NZ_CP035385_1_4646031_4644496 or NZ_CP035385_1_571692_573056 or NZ_CP035385_1_590638_589175 | -
3alpha,7alpha-Dihydroxy-5beta-cholestan-26-al:NAD+ oxidoreductase | H2O + NAD + 3alpha,7alpha-Dihydroxy-5beta-cholestan-26-al ⇌ 2 H+ + NADH + 3alpha,7alpha-Dihydroxy-5beta-cholestanate | cytosol | 1.2.1.3, 1.1.1.70 | NZ_CP035385_1_1187028_1185559 or NZ_CP035385_1_2208877_2210373 or NZ_CP035385_1_2261572_2263008 or NZ_CP035385_1_2487326_2485905 or NZ_CP035385_1_3870163_3868730 or NZ_CP035385_1_4301117_4299681 or NZ_CP035385_1_4646031_4644496 or NZ_CP035385_1_571692_573056 or NZ_CP035385_1_590638_589175 | -
3,4-Dihydroxymandelaldehyde:NAD+ oxidoreductase | H2O + NAD + 3,4-Dihydroxymandelaldehyde ⇌ 2 H+ + NADH + Dihydroxymandelic acid | cytosol | 1.2.1.5 | NZ_CP035385_1_1187031_1185580 or NZ_CP035385_1_2208877_2210373 or NZ_CP035385_1_2261572_2263008 or NZ_CP035385_1_2338195_2339535 or NZ_CP035385_1_2487353_2485905 or NZ_CP035385_1_3870163_3868730 or NZ_CP035385_1_4301117_4299681 or NZ_CP035385_1_4646031_4644496 or NZ_CP035385_1_571692_573056 or NZ_CP035385_1_590638_589175 | -
3-Methoxy-4-hydroxyphenylglycolaldehyde:NAD+ oxidoreductase | H2O + NAD + 3-Methoxy-4-hydroxyphenylglycolaldehyde ⇌ 2 H+ + NADH + Vanillylmandelic acid | cytosol | 1.2.1.5 | NZ_CP035385_1_1187031_1185580 or NZ_CP035385_1_2208877_2210373 or NZ_CP035385_1_2261572_2263008 or NZ_CP035385_1_2338195_2339535 or NZ_CP035385_1_2487353_2485905 or NZ_CP035385_1_3870163_3868730 or NZ_CP035385_1_4301117_4299681 or NZ_CP035385_1_4646031_4644496 or NZ_CP035385_1_571692_573056 or NZ_CP035385_1_590638_589175 | -
5-Hydroxyindoleacetaldehyde:NAD+ oxidoreductase | H2O + NAD + 5-Hydroxyindoleacetaldehyde ⇌ 2 H+ + NADH + 5-Hydroxyindoleacetate | cytosol | 1.2.1.3, 1.1.1.70 | NZ_CP035385_1_1187028_1185559 or NZ_CP035385_1_2208877_2210373 or NZ_CP035385_1_2261572_2263008 or NZ_CP035385_1_2487326_2485905 or NZ_CP035385_1_3870163_3868730 or NZ_CP035385_1_4301117_4299681 or NZ_CP035385_1_4646031_4644496 or NZ_CP035385_1_571692_573056 or NZ_CP035385_1_590638_589175 | -
N4-Acetylaminobutanal:NAD+ oxidoreductase | H2O + NAD + N4-Acetylaminobutanal ⇌ 2 H+ + NADH + 4-Acetamidobutanoate | cytosol | 1.2.1.3, 1.1.1.70 | NZ_CP035385_1_1187028_1185559 or NZ_CP035385_1_2208877_2210373 or NZ_CP035385_1_2261572_2263008 or NZ_CP035385_1_2487326_2485905 or NZ_CP035385_1_3870163_3868730 or NZ_CP035385_1_4301117_4299681 or NZ_CP035385_1_4646031_4644496 or NZ_CP035385_1_571692_573056 or NZ_CP035385_1_590638_589175 | -
Chloroacetaldehyde:NAD+ oxidoreductase | H2O + NAD + 2-Chloroethanal ⇌ 2 H+ + NADH + Chloroacetic acid | cytosol | 1.2.1.3, 1.1.1.70 | NZ_CP035385_1_1187028_1185559 or NZ_CP035385_1_2208877_2210373 or NZ_CP035385_1_2261572_2263008 or NZ_CP035385_1_2487326_2485905 or NZ_CP035385_1_3870163_3868730 or NZ_CP035385_1_4301117_4299681 or NZ_CP035385_1_4646031_4644496 or NZ_CP035385_1_571692_573056 or NZ_CP035385_1_590638_589175 | -
Aldehyde:NAD+ oxidoreductase | H2O + NAD + Perillaldehyde ⇌ 2 H+ + NADH + Perillic acid | cytosol | 1.2.1.3, 1.1.1.70 | NZ_CP035385_1_1187028_1185559 or NZ_CP035385_1_2208877_2210373 or NZ_CP035385_1_2261572_2263008 or NZ_CP035385_1_2487326_2485905 or NZ_CP035385_1_3870163_3868730 or NZ_CP035385_1_4301117_4299681 or NZ_CP035385_1_4646031_4644496 or NZ_CP035385_1_571692_573056 or NZ_CP035385_1_590638_589175 | -
1-octanal dehydrogenase (NAD+) | H2O + NAD + octanal ⇌ 2 H+ + NADH + octanoate | cytosol | 1.2.1.3, 1.1.1.70 | NZ_CP035385_1_1187028_1185559 or NZ_CP035385_1_2208877_2210373 or NZ_CP035385_1_2261572_2263008 or NZ_CP035385_1_2487326_2485905 or NZ_CP035385_1_3870163_3868730 or NZ_CP035385_1_4301117_4299681 or NZ_CP035385_1_4646031_4644496 or NZ_CP035385_1_571692_573056 or NZ_CP035385_1_590638_589175 | -
fatty aldehyde dehydrogenase | H2O + NAD + 1-Octanal ⇌ 2 H+ + NADH + octanoate | cytosol | 1.2.1.3, 1.1.1.70 | NZ_CP035385_1_1187028_1185559 or NZ_CP035385_1_2208877_2210373 or NZ_CP035385_1_2261572_2263008 or NZ_CP035385_1_2487326_2485905 or NZ_CP035385_1_3870163_3868730 or NZ_CP035385_1_4301117_4299681 or NZ_CP035385_1_4646031_4644496 or NZ_CP035385_1_571692_573056 or NZ_CP035385_1_590638_589175 | -
3-Butyn-1-al:NAD+ oxidoreductase | H2O + NAD + 3-Butyn-1-al ⇌ 2 H+ + NADH + 3-Butynoate | cytosol | 1.2.1.3, 1.1.1.70 | NZ_CP035385_1_1187028_1185559 or NZ_CP035385_1_2208877_2210373 or NZ_CP035385_1_2261572_2263008 or NZ_CP035385_1_2487326_2485905 or NZ_CP035385_1_3870163_3868730 or NZ_CP035385_1_4301117_4299681 or NZ_CP035385_1_4646031_4644496 or NZ_CP035385_1_571692_573056 or NZ_CP035385_1_590638_589175 | -